A KEGG organism pathway
Organism: Equus caballus (horse) (Eukaryotes > Animals > Mammals > Perissodactyla) (part 15 of 15)
Genes are placed on KEGG's reference pathway by orthology. The organism may not use every step.

## Further reactions
- 9-cis-Retinol <=> 9-cis-Retinal. 9-cis-Retinol + NADP+ <=> 9-cis-Retinal + NADPH + H+ (R08383, EC 1.1.1.-). Catalysed by dehydrogenase/reductase SDR family member 4: DHRS4; retinol dehydrogenase 11: RDH11; retinol dehydrogenase 12: RDH12.
- 5alpha-Pregnane-3,20-dione <=> Allopregnanolone. 5alpha-Pregnane-3,20-dione + NADPH + H+ <=> Allopregnanolone + NADP+ (R08957, EC 1.1.1.213). Catalysed by aldo-keto reductase family 1 member C3: 100057212, 100070491, 100070501, 100070509, 100070616, 111771771, 111771772.
- Allopregnanolone <=> 5alpha-Pregnane-3alpha,17alpha-diol-20-one. Allopregnanolone + [Reduced NADPH---hemoprotein reductase] + Oxygen <=> 5alpha-Pregnane-3alpha,17alpha-diol-20-one + [Oxidized NADPH---hemoprotein reductase] + H2O (R13213, EC 1.14.14.19). Catalysed by steroid 17alpha-monooxygenase / 17alpha-hydroxyprogesterone deacetylase: CYP17A1.
- 5alpha-Pregnan-20alpha-ol-3-one <=> 5alpha-Pregnane-3alpha,20alpha-diol. 5alpha-Pregnan-20alpha-ol-3-one + NADPH + H+ <=> 5alpha-Pregnane-3alpha,20alpha-diol + NADP+ (R08960, EC 1.1.1.213). Catalysed by aldo-keto reductase family 1 member C3: 100057212, 100070491, 100070501, 100070509, 100070616, 111771771, 111771772.
- 5alpha-Pregnane-3alpha,20alpha-diol <=> Allopregnanolone. 5alpha-Pregnane-3alpha,20alpha-diol + NADP+ <=> Allopregnanolone + NADPH + H+ (R08959, EC 1.1.1.149). Catalysed by 20alpha/3alpha-hydroxysteroid dehydrogenase / dihydrodiol dehydrogenase: LOC100070570.
- N-Acetyl-D-galactosamine <=> N-Acetyl-alpha-D-galactosamine 1-phosphate. N-Acetyl-D-galactosamine + ATP <=> N-Acetyl-alpha-D-galactosamine 1-phosphate + ADP (R08967, EC 2.7.1.157). Catalysed by N-acetylgalactosamine kinase: GALK2 (100070040).
- Links Long-chain acyl-CoA and CoA. Long-chain acyl-CoA + H2O <=> Long-chain fatty acid + CoA (R09450, EC 3.1.2.2). Catalysed by acyl-coenzyme A thioesterase 1/2/4: ACOT4, 100055927, 100147142, 106782520; acyl-coenzyme A thioesterase THEM4: THEM4 (100055681); acyl-coenzyme A thioesterase 7: ACOT7; acyl-coenzyme A thioesterase THEM5: THEM5 (100060159), 102147639; acyl-coenzyme A thioesterase MBLAC2: MBLAC2 (100065095).
- Prostaglandin F2alpha <=> Prostaglandin H2. Thioredoxin + Prostaglandin H2 <=> Thioredoxin disulfide + Prostaglandin F2alpha (R09506, EC 1.11.1.20). Catalysed by prostamide/prostaglandin F2alpha synthase: PRXL2B (100054405).
- FADH2 <=> FAD. FAD + NADPH + H+ <=> FADH2 + NADP+ (R09520, EC 1.5.1.30). Catalysed by biliverdin reductase / flavin reductase: BLVRB.
- Phosphatidylinositol-3,4,5-trisphosphate <=> 1-Phosphatidyl-1D-myo-inositol 3,4-bisphosphate. Phosphatidylinositol-3,4,5-trisphosphate + H2O <=> 1-Phosphatidyl-1D-myo-inositol 3,4-bisphosphate + Orthophosphate (R09827, EC 3.1.3.36, 3.1.3.86). Catalysed by inositol polyphosphate 5-phosphatase INPP5B/F: INPP5B, OCRL; phosphatidylinositol-3,4,5-trisphosphate 5-phosphatase 1: INPP5D (100064896); phosphatidylinositol-3,4,5-trisphosphate 5-phosphatase 2: INPPL1 (100066037); inositol polyphosphate 5-phosphatase INPP5E: INPP5E; synaptojanin: SYNJ1, SYNJ2.
- Leukotriene C4 <=> Leukotriene D4. Leukotriene C4 + H2O <=> Leukotriene D4 + L-Glutamate (R09875, EC 3.4.19.14). Catalysed by gamma-glutamyltranspeptidase / glutathione hydrolase / leukotriene-C4 hydrolase: GGT1, GGT5.
- 2,3-Epoxymenaquinone <=> Menaquinol. 2,3-Epoxymenaquinone + Gla protein + H2O <=> Menaquinol + Gla protein precursor + CO2 + Oxygen (R09991, EC 4.1.1.90). Catalysed by vitamin K-dependent gamma-carboxylase: GGCX.
- 2,3-Epoxymenaquinone <=> Menaquinone. 2,3-Epoxymenaquinone + Dithiothreitol <=> Menaquinone + Oxidized dithiothreitol + H2O (R09992, EC 1.17.4.4). Catalysed by vitamin-K-epoxide reductase (warfarin-sensitive): VKORC1, VKORC1L1.
- Linamarin <=> Acetone cyanohydrin. Linamarin + H2O <=> Acetone cyanohydrin + beta-D-Glucose (R10040, EC 3.2.1.21). Catalysed by beta-glucosidase: GBA3.
- N-Acetylaspartylglutamylglutamate <=> N-Acetylaspartylglutamate. N-Acetylaspartylglutamylglutamate + H2O <=> N-Acetylaspartylglutamate + L-Glutamate (R10688, EC 3.4.17.21). Catalysed by glutamate carboxypeptidase II (folate hydrolase 1): FOLH1 (100060132).
- N-Acetylaspartylglutamate <=> N-Acetyl-L-aspartate. ATP + N-Acetyl-L-aspartate + L-Glutamate <=> ADP + Orthophosphate + N-Acetylaspartylglutamate (R10678, EC 6.3.2.41, 6.3.2.42). Catalysed by beta-citrylglutamate/N-acetylaspartylglutamate synthase: RIMKLB; N-acetylaspartylglutamate/N-acetylaspartylglutamylglutamate synthase: RIMKLA (100067475).
- N-Acetylaspartylglutamate <=> N-Acetyl-L-aspartate. N-Acetylaspartylglutamate + H2O <=> N-Acetyl-L-aspartate + L-Glutamate (R10687, EC 3.4.17.21). Catalysed by glutamate carboxypeptidase II (folate hydrolase 1): FOLH1.
- N-Acetylaspartylglutamylglutamate <=> N-Acetylaspartylglutamate. ATP + N-Acetylaspartylglutamate + L-Glutamate <=> ADP + Orthophosphate + N-Acetylaspartylglutamylglutamate (R10693, EC 6.3.2.42). Catalysed by N-acetylaspartylglutamate/N-acetylaspartylglutamylglutamate synthase: RIMKLA.
- Very-long-chain (3R)-3-hydroxyacyl-CoA <=> Very-long-chain 3-oxoacyl-CoA. Very-long-chain (3R)-3-hydroxyacyl-CoA + NADP+ <=> Very-long-chain 3-oxoacyl-CoA + NADPH + H+ (R10826, EC 1.1.1.330). Catalysed by 17beta-estradiol 17-dehydrogenase / very-long-chain 3-oxoacyl-CoA reductase: HSD17B12, 100070719.
- Very-long-chain (3R)-3-hydroxyacyl-CoA <=> Very-long-chain trans-2,3-dehydroacyl-CoA. Very-long-chain (3R)-3-hydroxyacyl-CoA <=> Very-long-chain trans-2,3-dehydroacyl-CoA + H2O (R10827, EC 4.2.1.134). Catalysed by very-long-chain (3R)-3-hydroxyacyl-CoA dehydratase: HACD3 (100053192), HACD4 (100064435), HACD1 (100068422), HACD2 (100070489).
- 1-Phosphatidyl-1D-myo-inositol 3,5-bisphosphate <=> 1-Phosphatidyl-1D-myo-inositol 5-phosphate. 1-Phosphatidyl-1D-myo-inositol 3,5-bisphosphate + H2O <=> 1-Phosphatidyl-1D-myo-inositol 5-phosphate + Orthophosphate (R10928, EC 3.1.3.95). Catalysed by myotubularin: MTM1; myotubularin-related protein 1/2: MTMR2 (100067900), MTMR1 (100069653), 100072487; myotubularin-related protein 3/4: MTMR3 (100058825), MTMR4 (100070938); myotubularin-related protein 6/7/8: MTMR7 (100053655), MTMR6 (100058883); myotubularin-related protein 14: MTMR14 (100058531).
- 1-Phosphatidyl-1D-myo-inositol 5-phosphate <=> 1-Phosphatidyl-D-myo-inositol 4,5-bisphosphate. ATP + 1-Phosphatidyl-1D-myo-inositol 5-phosphate <=> ADP + 1-Phosphatidyl-D-myo-inositol 4,5-bisphosphate (R05803, EC 2.7.1.149). Catalysed by 1-phosphatidylinositol-5-phosphate 4-kinase: PIP4K2C (100053518), PIP4K2B (100055236), PIP4K2A (100066733).
- (S)-2-Aminobutanoate <=> 2-Oxobutanoate. (S)-2-Aminobutanoate + 2-Oxoglutarate <=> 2-Oxobutanoate + L-Glutamate (R10991, EC 2.6.1.42). Catalysed by branched-chain amino acid aminotransferase: BCAT2, BCAT1.
- (S)-2-Aminobutanoate <=> 2-Oxobutanoate. L-Alanine + 2-Oxobutanoate <=> Pyruvate + (S)-2-Aminobutanoate (R10992, EC 2.6.1.44). Catalysed by alanine-glyoxylate transaminase / (R)-3-amino-2-methylpropionate-pyruvate transaminase: AGXT2.
- (S)-2-Aminobutanoate <=> gamma-L-Glutamyl-L-2-aminobutyrate. ATP + L-Glutamate + (S)-2-Aminobutanoate <=> ADP + Orthophosphate + gamma-L-Glutamyl-L-2-aminobutyrate (R10993, EC 6.3.2.2). Catalysed by glutamate---cysteine ligase catalytic subunit: GCLC; glutamate---cysteine ligase regulatory subunit: GCLM.
- gamma-L-Glutamyl-L-2-aminobutyrate <=> Ophthalmate. ATP + gamma-L-Glutamyl-L-2-aminobutyrate + Glycine <=> ADP + Orthophosphate + Ophthalmate (R10994, EC 6.3.2.3). Catalysed by glutathione synthase: GSS.
- Isomaltose <=> D-Glucose. Isomaltose + H2O <=> alpha-D-Glucose + D-Glucose (R01718, EC 3.2.1.10). Catalysed by sucrase-isomaltase: SI.
- 1-Phosphatidyl-1D-myo-inositol 3,5-bisphosphate <=> 1-Phosphatidyl-1D-myo-inositol 3-phosphate. 1-Phosphatidyl-1D-myo-inositol 3,5-bisphosphate + H2O <=> 1-Phosphatidyl-1D-myo-inositol 3-phosphate + Orthophosphate (R12124, EC 3.1.3.-). Catalysed by phosphatidylinositol 3,5-bisphosphate 5-phosphatase: FIG4 (100066727).
- Polyprenol <=> Dolichol. Dolichol + NADP+ <=> Polyprenol + NADPH + H+ (R12299, EC 1.3.1.94). Catalysed by 3-oxo-5-alpha-steroid 4-dehydrogenase 3 / polyprenol reductase: SRD5A3.
- Dolichol <=> Dolichyl phosphate. CTP + Dolichol <=> CDP + Dolichyl phosphate (R01018, EC 2.7.1.108). Catalysed by dolichol kinase: DOLK (100070129), 100146151.
- Dolichol <=> Dolichal. Dolichol + NADP+ <=> Dolichal + NADPH + H+ (R13403, EC 1.1.1.441). Catalysed by polyprenol dehydrogenase [NAD(P)H]: DHRSX (102148434).
- Dolichal <=> ditrans,polycis-Polyprenal. Dolichal + NADP+ <=> ditrans,polycis-Polyprenal + NADPH + H+ (R13444, EC 1.3.1.94). Catalysed by 3-oxo-5-alpha-steroid 4-dehydrogenase 3 / polyprenol reductase: SRD5A3.
- C22972 <=> C22966 + Hexadecanoic acid. C22972 + H2O <=> C22966 + Hexadecanoic acid (R12687, EC 3.-.-.-). Catalysed by GPI inositol-deacylase: PGAP1.
- C22966 <=> C22967. C22966 + H2O <=> C22967 + Unsaturated fatty acid (R13395, EC 3.1.1.-). Catalysed by post-GPI attachment to proteins factor 3: PGAP3.
- Daidzin <=> Daidzein. Daidzin + H2O <=> Daidzein + beta-D-Glucose (R13051, EC 3.2.1.21). Catalysed by beta-glucosidase: GBA3.
- Sialyl-3-paragloboside <=> IV4GalNAcb-SPG ganglioside. Sialyl-3-paragloboside + UDP-N-acetyl-D-galactosamine <=> IV4GalNAcb-SPG ganglioside + UDP (R13169, EC 2.4.1.165). Catalysed by beta-1,4-N-acetylgalactosaminyltransferase 2: B4GALNT2 (100069631).
- Globo-H <=> Globo-A. Globo-H + UDP-N-acetyl-D-galactosamine <=> Globo-A + UDP (R13171, EC 2.4.1.40). Catalysed by histo-blood group ABO system transferase: 100147494, ABO, 111767452.
- Globo-H <=> Globo-B. Globo-H + UDP-D-galactose <=> Globo-B + UDP (R13172, EC 2.4.1.37). Catalysed by histo-blood group ABO system transferase: 100147494, ABO, 111767452.
- Type II A antigen <=> III3,IV2Fuca,IV3GalNAca-nLc4-Cer. Type II A antigen + GDP-L-fucose <=> III3,IV2Fuca,IV3GalNAca-nLc4-Cer + GDP (R13173, EC 2.4.1.65). Catalysed by galactoside 3(4)-fucosyltransferase 3: 111774191.
- 5alpha-Pregnane-3,20-dione <=> 5alpha-Pregnan-17alpha-ol-3,20-dione. 5alpha-Pregnane-3,20-dione + [Reduced NADPH---hemoprotein reductase] + Oxygen <=> 5alpha-Pregnan-17alpha-ol-3,20-dione + [Oxidized NADPH---hemoprotein reductase] + H2O (R13212, EC 1.14.14.19). Catalysed by steroid 17alpha-monooxygenase / 17alpha-hydroxyprogesterone deacetylase: CYP17A1.
- (GlcN)1 (Man)3 (EtN)2 (P)2 (protein)1 (Ino-P)1 <=> (GalNAc)1 (GlcN)1 (Man)3 (EtN)2 (P)2 (protein)1 (Ino-P)1. UDP-N-acetyl-D-galactosamine + G13046 <=> UDP + G13350 (R13390). Catalysed by post-GPI attachment to proteins factor 4: PGAP4 (100054429).
- (GalNAc)1 (GlcN)1 (Man)3 (EtN)2 (P)2 (protein)1 (Ino-P)1 <=> (Gal)1 (GalNAc)1 (GlcN)1 (Man)3 (EtN)2 (P)2 (protein)1 (Ino-P)1. UDP-D-galactose + G13350 <=> UDP + G13351 (R13391, EC 2.4.1.62). Catalysed by ganglioside galactosyltransferase: B3GALT4.
- Polyprenol <=> ditrans,polycis-Polyprenal. Polyprenol + NAD+ <=> ditrans,polycis-Polyprenal + NADH + H+ (R13402, EC 1.1.1.441). Catalysed by polyprenol dehydrogenase [NAD(P)H]: DHRSX.
- 21-Deoxycortisol <=> 11beta-Hydroxyandrost-4-ene-3,17-dione. 21-Deoxycortisol + [Reduced NADPH---hemoprotein reductase] + Oxygen <=> 11beta-Hydroxyandrost-4-ene-3,17-dione + Acetate + [Oxidized NADPH---hemoprotein reductase] + H2O (R13460, EC 1.14.14.32). Catalysed by steroid 17alpha-monooxygenase / 17alpha-hydroxyprogesterone deacetylase: CYP17A1.
- Acyl-[acyl-carrier protein] + Malonyl-[acyl-carrier protein] <=> 3-Oxoacyl-[acyl-carrier protein] + CO2 + Acyl-carrier protein (R02768, EC 2.3.1.179). Catalysed by 3-oxoacyl-[acyl-carrier-protein] synthase II: OXSM.

## Other genes on the map
- UQCRFS1 (100053634): cytochrome b-c1 complex subunit Rieske, mitochondrial [K00411; EC 7.1.1.8]
- CYTB (807847): cytochrome b [K00412]
- CYC1 (100146668): cytochrome c1, heme protein, mitochondrial [K00413]
- UQCRC1 (100053786): cytochrome b-c1 complex subunit 1, mitochondrial isoform X2 [K00414]
- UQCRC2 (100057847): cytochrome b-c1 complex subunit 2, mitochondrial [K00415]
- UQCRH (100051878): ubiquinol-cytochrome c reductase subunit 6 [K00416]
- UQCRB (100059627): cytochrome b-c1 complex subunit 7 [K00417]
- UQCRQ (111767815): ubiquinol-cytochrome c reductase subunit 8 [K00418]
- UQCR10 (100630846): ubiquinol-cytochrome c reductase subunit 9 [K00419]
- UQCR11 (100147519): ubiquinol-cytochrome c reductase subunit 10 [K00420]
- SCD (100060485): acyl-CoA desaturase [K00507; EC 1.14.19.1]
- SCD5 (100060968): stearoyl-CoA desaturase 5 [K00507; EC 1.14.19.1]
- B3GAT1 (100072914): galactosylgalactosylxylosylprotein 3-beta-glucuronosyltransferase 1 isoform X1 [K00735; EC 2.4.1.135]
- ST6GAL2 (100062033): beta-galactoside alpha-2,6-sialyltransferase 2 isoform X1 [K00779; EC 2.4.3.1]
- ATP4A (100147108): potassium-transporting ATPase alpha chain 1 isoform X1 [K01542; EC 7.2.2.19]
- ATP4B (100069135): potassium-transporting ATPase subunit beta isoform X1 [K01543; EC 7.2.2.19]
- ATP12A (100052912): potassium-transporting ATPase alpha chain 2 [K01544; EC 7.2.2.19]
- GLCE (100052581): D-glucuronyl C5-epimerase [K01793; EC 5.1.3.17]
- ATP8 (807849): ATP synthase F0 subunit 8 [K02125]
- ATP6 (807854): ATP synthase F0 subunit 6 [K02126]
- ATP5PB (100058893): ATP synthase F(0) complex subunit B1, mitochondrial [K02127]
- ATP5MC3 (100053347): ATP synthase F(0) complex subunit C3, mitochondrial [K02128]
- ATP5MC2 (100064131): ATP synthase F(0) complex subunit C2, mitochondrial [K02128]
- ATP5MC1 (100069523): ATP synthase F(0) complex subunit C1, mitochondrial [K02128]
- ATP5ME (100629290): F-type H+-transporting ATPase subunit e [K02129]
- ATP5MF (100059401): F-type H+-transporting ATPase subunit f [K02130]
- ATP5PF (100066379): ATP synthase-coupling factor 6, mitochondrial [K02131]
- ATP5F1A (100053178): ATP synthase subunit alpha, mitochondrial [K02132]
- ATP5F1B (100059825): ATP synthase subunit beta, mitochondrial [K02133; EC 7.1.2.2]
- ATP5F1D (100146850): ATP synthase subunit delta, mitochondrial [K02134]
- ATP5F1E (100630568): ATP synthase subunit epsilon, mitochondrial [K02135]
- ATP5F1C (100069978): ATP synthase subunit gamma, mitochondrial isoform X3 [K02136]
- ATP5PO (100052131): ATP synthase subunit O, mitochondrial [K02137]
- ATP5PD (100052170): ATP synthase subunit d, mitochondrial isoform X2 [K02138]
- ATP5MG (100063018): F-type H+-transporting ATPase subunit g [K02140]
- ATP6V1H (100054947): V-type proton ATPase subunit H isoform X1 [K02144]
- ATP6V1A (100061223): V-type proton ATPase catalytic subunit A [K02145; EC 7.1.2.2]
- ATP6V0D2 (100049996): V-type proton ATPase subunit d 2 isoform X1 [K02146]
- ATP6V0D1 (100053316): V-type proton ATPase subunit d 1 [K02146]
- ATP6V1B1 (100050282): V-type proton ATPase subunit B, kidney isoform [K02147]
- ATP6V1B2 (100055525): V-type proton ATPase subunit B, brain isoform [K02147]
- ATP6V1C1 (100056307): V-type proton ATPase subunit C 1 [K02148]
- ATP6V1C2 (100057005): V-type proton ATPase subunit C 2 isoform X5 [K02148]
- ATP6V1C1 (111767396): V-type proton ATPase subunit C 1 isoform X1 [K02148]
- ATP6V1D (100052659): V-type proton ATPase subunit D [K02149]
- ATP6V1E1 (100049854): V-type proton ATPase subunit E 1 [K02150]
- ATP6V1E2 (100053341): V-type proton ATPase subunit E 2 [K02150]
- ATP6V1F (102148469): V-type proton ATPase subunit F [K02151]
- ATP6V1G1 (100051132): V-type proton ATPase subunit G 1 [K02152]
- ATP6V1G3 (100051640): V-type proton ATPase subunit G 3 [K02152]
- 100064677: V-type H+-transporting ATPase subunit G [K02152]
- ATP6V1G2 (102150189): V-type proton ATPase subunit G 2 [K02152]
- ATP6V0E1 (100069785): V-type proton ATPase subunit e 1 [K02153]
- ATP6V0E2 (100629184): V-type proton ATPase subunit e 2 [K02153]
- ATP6V0A1 (100052802): V-type proton ATPase 116 kDa subunit a isoform X4 [K02154]
- ATP6V0A2 (100061140): V-type proton ATPase 116 kDa subunit a [K02154]
- ATP6V0A4 (100064797): V-type proton ATPase 116 kDa subunit a isoform X1 [K02154]
- TCIRG1 (100146660): V-type proton ATPase 116 kDa subunit a isoform X1 [K02154]
- ATP6V0C (100065783): V-type proton ATPase 16 kDa proteolipid subunit [K02155]
- COX1 (807850): cytochrome c oxidase subunit I [K02256; EC 7.1.1.9]
- COX11 (100056543): cytochrome c oxidase assembly protein subunit 11 [K02258]
- COX17 (100146890): cytochrome c oxidase assembly protein subunit 17 [K02260]
- COX2 (807845): cytochrome c oxidase subunit II [K02261]
- COX3 (807856): cytochrome c oxidase subunit III [K02262]
- COX4I2 (100053548): cytochrome c oxidase subunit 4 isoform 2, mitochondrial [K02263]
- COX4I1 (100056171): cytochrome c oxidase subunit 4 isoform 1, mitochondrial [K02263]
- COX5A (100051391): cytochrome c oxidase subunit 5A, mitochondrial [K02264]
- COX5B (100061973): cytochrome c oxidase subunit 5B, mitochondrial [K02265]
- COX6A1 (100053420): cytochrome c oxidase subunit 6A1, mitochondrial [K02266]
- COX6A2 (100063197): cytochrome c oxidase subunit 6A2, mitochondrial [K02266]
- COX6B1 (100051249): cytochrome c oxidase subunit 6B1 [K02267]
- COX6B2 (102149678): cytochrome c oxidase subunit 6b [K02267]
- COX6C (100055813): cytochrome c oxidase subunit 6c [K02268]
- COX7A2L (100053736): cytochrome c oxidase subunit 7A-related protein, mitochondrial [K02270]
- COX7A2 (100630209): cytochrome c oxidase subunit 7a [K02270]
- COX7A1 (106782100): cytochrome c oxidase subunit 7a [K02270]
- COX7B2 (100629332): cytochrome c oxidase subunit 7B2, mitochondrial [K02271]
- COX7B (100630758): cytochrome c oxidase subunit 7b [K02271]
- COX7C (100630549): cytochrome c oxidase subunit 7c [K02272]
- COX8C (111770393): cytochrome c oxidase subunit 8 [K02273]
- COX8A (111775959): cytochrome c oxidase subunit 8 [K02273]
- FUOM (100066719): fucose mutarotase isoform X1 [K02431; EC 5.1.3.29]
- GNPDA1 (100061298): glucosamine-6-phosphate isomerase 1 [K02564; EC 3.5.99.6]
- GNPDA2 (100062333): glucosamine-6-phosphate isomerase 2 [K02564; EC 3.5.99.6]
- NDST1 (100060315): bifunctional heparan sulfate N-deacetylase/N-sulfotransferase 1 isoform X1 [K02576; EC 3.5.1.-, 2.8.2.8]
- NDST2 (100064113): bifunctional heparan sulfate N-deacetylase/N-sulfotransferase 2 isoform X1 [K02577; EC 3.5.1.-, 2.8.2.8]
- NDST3 (100064122): bifunctional heparan sulfate N-deacetylase/N-sulfotransferase 3 isoform X1 [K02578; EC 3.5.1.-, 2.8.2.8]
- NDST4 (100064177): bifunctional heparan sulfate N-deacetylase/N-sulfotransferase 4 [K02579; EC 3.5.1.-, 2.8.2.8]
- SLC33A1 (100051998): solute carrier family 33 (acetyl-CoA transporter), member 1 [K03372; EC 2.3.1.-]
- ATP6V0B (100146553): V-type proton ATPase 21 kDa proteolipid subunit [K03661]
- ATP6AP1 (100630677): V-type proton ATPase subunit S1 [K03662]
- ST3GAL6 (100062218): type 2 lactosamine alpha-2,3-sialyltransferase isoform X8 [K03792; EC 2.4.3.6]
- NDUFS4 (100063168): NADH dehydrogenase [ubiquinone] iron-sulfur protein 4, mitochondrial isoform X1 [K03937]
- NDUFS5 (100054377): NADH dehydrogenase [ubiquinone] iron-sulfur protein 5 [K03938]
- NDUFS6 (100071879): NADH dehydrogenase [ubiquinone] iron-sulfur protein 6, mitochondrial [K03939]
- NDUFV3 (100057691): NADH dehydrogenase [ubiquinone] flavoprotein 3, mitochondrial isoform X4 [K03944]
- NDUFA1 (100058835): NADH dehydrogenase [ubiquinone] 1 alpha subcomplex subunit 1 [K03945]
- NDUFA2 (100061811): NADH dehydrogenase [ubiquinone] 1 alpha subcomplex subunit 2 [K03946]
- 111767785: NADH dehydrogenase (ubiquinone) 1 alpha subcomplex subunit 2 [K03946]
- 111767790: NADH dehydrogenase (ubiquinone) 1 alpha subcomplex subunit 2 [K03946]
- NDUFA2 (111772123): NADH dehydrogenase (ubiquinone) 1 alpha subcomplex subunit 2 [K03946]
- NDUFA3 (100052169): NADH dehydrogenase [ubiquinone] 1 alpha subcomplex subunit 3 [K03947]
- COXFA4L2 (100052985): NADH dehydrogenase [ubiquinone] 1 alpha subcomplex subunit 4-like 2 [K03948]
- COXFA4 (106783042): cytochrome c oxidase subunit NDUFA4 [K03948]
- NDUFA5 (100071532): NADH dehydrogenase [ubiquinone] 1 alpha subcomplex subunit 5 [K03949]
- NDUFA7 (100066991): NADH dehydrogenase [ubiquinone] 1 alpha subcomplex subunit 7 [K03951]
- NDUFA8 (100067562): NADH dehydrogenase [ubiquinone] 1 alpha subcomplex subunit 8 [K03952]
- NDUFA9 (100051504): NADH dehydrogenase [ubiquinone] 1 alpha subcomplex subunit 9, mitochondrial [K03953]
- NDUFA10 (100057698): NADH dehydrogenase [ubiquinone] 1 alpha subcomplex subunit 10, mitochondrial isoform X1 [K03954]
- NDUFAB1 (100069079): acyl carrier protein, mitochondrial isoform X1 [K03955]
- NDUFB1 (100630425): NADH dehydrogenase [ubiquinone] 1 beta subcomplex subunit 1 [K03957]
- NDUFB2 (100064695): NADH dehydrogenase [ubiquinone] 1 beta subcomplex subunit 2, mitochondrial [K03958]
- NDUFB3 (100067936): NADH dehydrogenase [ubiquinone] 1 beta subcomplex subunit 3 [K03959]
- NDUFB4 (100070815): NADH dehydrogenase [ubiquinone] 1 beta subcomplex subunit 4 [K03960]
- NDUFB5 (100058402): NADH dehydrogenase [ubiquinone] 1 beta subcomplex subunit 5, mitochondrial [K03961]
- NDUFB6 (100630340): NADH dehydrogenase [ubiquinone] 1 beta subcomplex subunit 6 [K03962]
- NDUFB7 (100064992): NADH dehydrogenase [ubiquinone] 1 beta subcomplex subunit 7 isoform X2 [K03963]
- NDUFB8 (100060451): NADH dehydrogenase [ubiquinone] 1 beta subcomplex subunit 8, mitochondrial [K03964]
- NDUFB9 (100057623): NADH dehydrogenase [ubiquinone] 1 beta subcomplex subunit 9 [K03965]
- NDUFB10 (100065553): NADH dehydrogenase [ubiquinone] 1 beta subcomplex subunit 10 [K03966]
- NDUFC1 (100629515): NADH dehydrogenase [ubiquinone] 1 subunit C1, mitochondrial [K03967]
- NDUFC2 (100630892): NADH dehydrogenase (ubiquinone) 1 subunit C2 [K03968]
- GPAA1 (100063382): GPI-anchor transamidase subunit GAA1 [K05289]
- PIGK (100066781): GPI-anchor transamidase subunit K [K05290]
- PIGS (100059193): GPI-anchor transamidase subunit S [K05291]
- PIGT (100056166): GPI-anchor transamidase subunit T [K05292]
- PIGU (100054427): GPI-anchor transamidase subunit U [K05293]
- CYCS (100053958): cytochrome c [K08738]
- CYCT (111768755): cytochrome c [K08738]
- B4GALNT3 (100056854): beta-1,4-N-acetylgalactosaminyltransferase 3 [K09656; EC 2.4.1.244]
- B4GALNT4 (100054676): N-acetyl-beta-glucosaminyl-glycoprotein 4-beta-N-acetylgalactosaminyltransferase 1 isoform X1 [K09657; EC 2.4.1.244]
- CHST8 (100050006): carbohydrate 4-sulfotransferase 8 [K09672; EC 2.8.2.-]
- CHST9 (100051969): carbohydrate 4-sulfotransferase 9 [K09673; EC 2.8.2.-]
- CHST10 (100050281): carbohydrate 3-sulfotransferase 10 [K09674; EC 2.8.2.-]
- B3GAT2 (100071000): galactosylgalactosylxylosylprotein 3-beta-glucuronosyltransferase 2 isoform X1 [K10157; EC 2.4.1.135]
- FADS1 (102150261): fatty acid desaturase 1 isoform X1 [K10224; EC 1.14.19.44]
- NDUFB11 (100060719): NADH dehydrogenase [ubiquinone] 1 beta subcomplex subunit 11, mitochondrial [K11351]
- NDUFA12 (100065070): NADH dehydrogenase [ubiquinone] 1 alpha subcomplex subunit 12 [K11352]
- NDUFA13 (100146253): NADH dehydrogenase [ubiquinone] 1 alpha subcomplex subunit 13 [K11353]
- PDHX (100059260): dihydrolipoamide dehydrogenase-binding protein of pyruvate dehydrogenase complex [K13997]
- PFKFB1 (100062514): 6-phosphofructo-2-kinase/fructose-2, 6-bisphosphatase 1 isoform X3 [K19028; EC 2.7.1.105, 3.1.3.46]
- PFKFB2 (100051146): 6-phosphofructo-2-kinase/fructose-2, 6-bisphosphatase 2 isoform X1 [K19029; EC 2.7.1.105, 3.1.3.46]
- PFKFB4 (100053840): 6-phosphofructo-2-kinase/fructose-2, 6-bisphosphatase 4 isoform X2 [K19030; EC 2.7.1.105, 3.1.3.46]

This pathway is Metabolic pathways - Equus caballus (horse).
KEGG pathway ecb01100

## Modules complete in this genome
- Steroid hormone biosynthesis, cholesterol => pregnenolone => progesterone (M00107)
- C21-Steroid hormone biosynthesis, progesterone => cortisol/cortisone (M00109)
- C19/C18-Steroid hormone biosynthesis, pregnenolone => androstenedione => estrone (M00110)
- Serine biosynthesis, glycerate-3P => serine (M00020)
- GABA (gamma-Aminobutyrate) shunt (M00027)
- Thyroid hormone biosynthesis, tyrosine => triiodothyronine/thyroxine (M00043)
- C10-C20 isoprenoid biosynthesis, non-plant eukaryotes (M00367)
- Urea cycle (M00029)
- Methionine degradation (M00035)
- Ubiquinone biosynthesis, eukaryotes, 4-hydroxybenzoate + polyprenyl-PP => ubiquinone (M00128)
- Ascorbate biosynthesis, animals, glucose-1P => ascorbate (M00129)
- Pyrimidine degradation, uracil => beta-alanine, thymine => 3-aminoisobutanoate (M00046)
- De novo purine biosynthesis, PRPP + glutamine => IMP (M00048)
- Adenine ribonucleotide biosynthesis, IMP => ADP,ATP (M00049)
- Guanine ribonucleotide biosynthesis, IMP => GDP,GTP (M00050)
- Pyrimidine ribonucleotide biosynthesis, UMP => UDP/UTP,CDP/CTP (M00052)
- Inositol phosphate metabolism, PI=> PIP2 => Ins(1,4,5)P3 => Ins(1,3,4,5)P4 (M00130)
- Inositol phosphate metabolism, Ins(1,3,4,5)P4 => Ins(1,3,4)P3 => myo-inositol (M00131)
- Inositol phosphate metabolism, Ins(1,3,4)P3 => phytate (M00132)
- Polyamine biosynthesis, arginine => ornithine => putrescine (M00134)
- Lysine degradation, lysine => saccharopine => acetoacetyl-CoA (M00032)
- Deoxyribonucleotide biosynthesis, ADP/GDP/CDP/UDP => dATP/dGTP/dCTP/dUTP (M00053)
- Methionine salvage pathway (M00034)
- Leucine degradation, leucine => acetoacetate + acetyl-CoA (M00036)
- beta-Oxidation, acyl-CoA synthesis (M00086)
- GABA biosynthesis, eukaryotes, putrescine => GABA (M00135)
- GPI-anchor biosynthesis, core oligosaccharide (M00065)
- Lactosylceramide biosynthesis (M00066)
- C1-unit interconversion, eukaryotes (M00141)
- NADH:ubiquinone oxidoreductase, mitochondria (M00142)
- N-glycan precursor biosynthesis (M00055)
- O-glycan biosynthesis, mucin type core (M00056)
- Glycosaminoglycan biosynthesis, linkage tetrasaccharide (M00057)
- Glycosaminoglycan biosynthesis, chondroitin sulfate backbone (M00058)
- Glycosaminoglycan biosynthesis, heparan sulfate backbone (M00059)
- Cysteine biosynthesis, homocysteine + serine => cysteine (M00338)
- Melatonin biosynthesis, animals, tryptophan => serotonin => melatonin (M00037)
- Tryptophan metabolism, tryptophan => kynurenine => 2-aminomuconate (M00038)
- Catecholamine biosynthesis, tyrosine => dopamine => noradrenaline => adrenaline (M00042)
- Tyrosine degradation, tyrosine => homogentisate (M00044)
- Histidine degradation, histidine => N-formiminoglutamate => glutamate (M00045)
- Creatine pathway (M00047)
- NADH dehydrogenase (ubiquinone) Fe-S protein/flavoprotein complex, mitochondria (M00143)
- NADH dehydrogenase (ubiquinone) 1 beta subcomplex (M00147)
- Succinate dehydrogenase (ubiquinone) (M00148)
- Citrate cycle, first carbon oxidation, oxaloacetate => 2-oxoglutarate (M00010)
- Citrate cycle, second carbon oxidation, 2-oxoglutarate => oxaloacetate (M00011)
- Glycolysis, core module involving three-carbon compounds (M00002)
- Gluconeogenesis, oxaloacetate => fructose-6P (M00003)
- Pentose phosphate pathway (Pentose phosphate cycle) (M00004)
- PRPP biosynthesis, ribose-5P => PRPP (M00005)
- Pentose phosphate pathway, oxidative phase, glucose-6P => ribulose-5P (M00006)
- Glycolysis (Embden-Meyerhof pathway), glucose => pyruvate (M00001)
- Glutathione biosynthesis, glutamate => glutathione (M00118)
- Fatty acid elongation in endoplasmic reticulum (M00415)
- Pentose phosphate pathway, non-oxidative phase, fructose-6P => ribose-5P (M00007)
- Citrate cycle (TCA cycle, Krebs cycle) (M00009)
- Cholecalciferol biosynthesis (M00103)
- Bile acid biosynthesis, cholesterol => cholate/chenodeoxycholate (M00104)
- Conjugated bile acid biosynthesis, cholate => taurocholate/glycocholate (M00106)
- Glucuronate pathway (uronate pathway) (M00014)
- Proline biosynthesis, glutamate => proline (M00015)
- Coenzyme A biosynthesis, pantothenate => CoA (M00120)
- C5 isoprenoid biosynthesis, mevalonate pathway (M00095)
- Acylglycerol degradation (M00098)
- Sphingosine biosynthesis (M00099)
- Sphingosine degradation (M00100)
- Cholesterol biosynthesis, FPP => cholesterol (M00101)
- Propanoyl-CoA metabolism, propanoyl-CoA => succinyl-CoA (M00741)
- Cytochrome bc1 complex respiratory unit (M00151)
- Cytochrome bc1 complex (M00152)
- Cytochrome c oxidase (M00154)
- UDP-Glc biosynthesis, Glc => UDP-Glc (M00549)
- Betaine biosynthesis, choline => betaine (M00555)
- Glycine cleavage system (M00621)
- Sulfoglycolipids biosynthesis, ceramide/1-alkyl-2-acylglycerol => sulfatide/seminolipid (M00067)
- Glycosphingolipid biosynthesis, globo-series, LacCer => Gb4Cer (M00068)
- Glycosphingolipid biosynthesis, ganglio series, LacCer => GT3 (M00069)
- Glycosphingolipid biosynthesis, lacto-series, LacCer => Lc4Cer (M00070)
- Glycosphingolipid biosynthesis, neolacto-series, LacCer => nLc4Cer (M00071)
- N-glycosylation by oligosaccharyltransferase (M00072)
- N-glycan precursor trimming (M00073)
- N-glycan biosynthesis, complex type (M00075)
- Dermatan sulfate degradation (M00076)
- Chondroitin sulfate degradation (M00077)
- F-type ATPase, eukaryotes (M00158)
- V-type ATPase, eukaryotes (M00160)
- Heparan sulfate degradation (M00078)
- Keratan sulfate degradation (M00079)
- Fatty acid biosynthesis, initiation (M00082)
- Fatty acid biosynthesis, elongation (M00083)
- Pyruvate oxidation, pyruvate => acetyl-CoA (M00307)
- Fatty acid elongation in mitochondria (M00085)
- beta-Oxidation (M00087)
- Triacylglycerol biosynthesis (M00089)
- Phosphatidylcholine (PC) biosynthesis, choline => PC (M00090)
- Phosphatidylcholine (PC) biosynthesis, PE => PC (M00091)
- Phosphatidylethanolamine (PE) biosynthesis, ethanolamine => PE (M00092)
- Ceramide biosynthesis (M00094)
- beta-Oxidation, peroxisome, VLCFA (M00861)
- Fatty acid biosynthesis in mitochondria, animals (M00873)
- Heme biosynthesis, animals and fungi, glycine => heme (M00868)
- Tetrahydrobiopterin biosynthesis, GTP => BH4 (M00842)
- Arginine biosynthesis, ornithine => arginine (M00844)
- Glycogen degradation, glycogen => glucose-6P (M00855)
- Glycogen biosynthesis, glucose-1P => glycogen/starch (M00854)
- Lipoic acid biosynthesis, eukaryotes, octanoyl-ACP => dihydrolipoyl-H (M00882)
- Molybdenum cofactor biosynthesis, GTP => molybdenum cofactor (M00880)
- UDP-GlcNAc biosynthesis, eukaryotes, Fru-6P => UDP-GlcNAc (M00892)
- O-glycan biosynthesis, mannose type (core M3) (M00872)
- beta-Oxidation, peroxisome, tri/dihydroxycholestanoyl-CoA => choloyl/chenodeoxycholoyl-CoA (M00862)
- Pyrimidine deoxyribonucleotide biosynthesis, UDP => dTTP (M00938)
- Proline degradation, proline => glutamate (M00970)
- Proline metabolism (M00972)
- Guanine ribonucleotide degradation, GMP => Urate (M00959)
- CMP-Neu5Ac/Neu5Gc biosynthesis, animals, UDP-GlcNAc => CMP-Neu5Ac => CMP-Neu5Gc (M00955)
- Betaine metabolism, animals, betaine => glycine (M00974)
- Adenine ribonucleotide degradation, AMP => Urate (M00958)
- NAD biosynthesis, tryptophan => quinolinate => NAD (M00912)
- GDP-L-Fuc biosynthesis, GDP-Man => GDP-L-Fuc (M01016)
- C19-Steroid hormone biosynthesis (androgen backdoor pathway), pregnenolone => androsterone => dihydrotestosterone (M00977)
- GPI-anchor remodeling (M00983)
- UDP-GlcNAc biosynthesis, GlcNAc => UDP-GlcNAc (M01003)
- GDP-Man biosynthesis, Man => GDP-Man (M01015)
- GDP-L-Fuc biosynthesis, L-Fuc => GDP-L-Fuc (M01001)
- GDP-Man biosynthesis, Fru-6P => GDP-Man (M01000)
- C19-Steroid hormone biosynthesis, pregnenolone => testosterone => dihydrotestosterone (M00976)

## Related pathways
- Glycolysis / Gluconeogenesis; Citrate cycle (TCA cycle); Pentose phosphate pathway; Pentose and glucuronate interconversions; Fructose and mannose metabolism; Galactose metabolism; Ascorbate and aldarate metabolism; Fatty acid biosynthesis; Fatty acid elongation; Fatty acid degradation; Steroid biosynthesis; Primary bile acid biosynthesis; Ubiquinone and other terpenoid-quinone biosynthesis; Steroid hormone biosynthesis; Oxidative phosphorylation; Arginine biosynthesis; Purine metabolism; Caffeine metabolism; Pyrimidine metabolism; Alanine, aspartate and glutamate metabolism; Glycine, serine and threonine metabolism; Cysteine and methionine metabolism; Valine, leucine and isoleucine degradation; Valine, leucine and isoleucine biosynthesis; Lysine degradation; Arginine and proline metabolism; Histidine metabolism; Tyrosine metabolism; Phenylalanine metabolism; Tryptophan metabolism; Phenylalanine, tyrosine and tryptophan biosynthesis; beta-Alanine metabolism; Taurine and hypotaurine metabolism; Phosphonate and phosphinate metabolism; Selenocompound metabolism; D-Amino acid metabolism; Glutathione metabolism; Starch and sucrose metabolism; N-Glycan biosynthesis; Other glycan degradation; Mucin type O-glycan biosynthesis; Various types of N-glycan biosynthesis; Other types of O-glycan biosynthesis; Mannose type O-glycan biosynthesis; Amino sugar and nucleotide sugar metabolism; Neomycin, kanamycin and gentamicin biosynthesis; Glycosaminoglycan degradation; Glycosaminoglycan biosynthesis - chondroitin sulfate / dermatan sulfate; Glycosaminoglycan biosynthesis - keratan sulfate; Glycosaminoglycan biosynthesis - heparan sulfate / heparin; Glycerolipid metabolism; Inositol phosphate metabolism; Glycosylphosphatidylinositol (GPI)-anchor biosynthesis; Glycerophospholipid metabolism; Ether lipid metabolism; Arachidonic acid metabolism; Linoleic acid metabolism; alpha-Linolenic acid metabolism; Sphingolipid metabolism; Glycosphingolipid biosynthesis - lacto and neolacto series; Glycosphingolipid biosynthesis - globo and isoglobo series; Glycosphingolipid biosynthesis - ganglio series; Pyruvate metabolism; Glyoxylate and dicarboxylate metabolism; Propanoate metabolism; Butanoate metabolism; One carbon pool by folate; Thiamine metabolism; Riboflavin metabolism; Vitamin B6 metabolism; Nicotinate and nicotinamide metabolism; Pantothenate and CoA biosynthesis; Biotin metabolism; Lipoic acid metabolism; Folate biosynthesis; Retinol metabolism; Porphyrin metabolism; Terpenoid backbone biosynthesis; Nitrogen metabolism; Sulfur metabolism; Metabolism of xenobiotics by cytochrome P450; Drug metabolism - cytochrome P450; Drug metabolism - other enzymes; Biosynthesis of unsaturated fatty acids
